One subsystem of 1450520.3 (emmamglass/ProbioticsAndWomensHealth), a genome-scale metabolic model of Corynebacterium diphtheriae bv. mitis str. ISS 3319: 20 reactions and 3 genes.
The model file names no subsystems; reactions are grouped by the subsystem or pathway that their identifiers have in BiGG, VMH, KEGG or MetaCyc, so a group may be only a fragment of its pathway.
Identifiers like cde:CDHC02_2010 are KEGG genes, often of other species, which seem to stand in for this genome's matching genes.

1. Trichloroethanol:NAD+ oxidoreductase, EC 1.1.1.1
   Chloral hydrate + NADH + H+ ⇌ Trichloroethanol + H2O + NAD  (cytosol)
   Genes: cde:CDHC02_2010 or lys:LBYS11_11750

2. glutathione-S-transferase, EC 2.5.1.18
   2,3-Epoxyaflatoxin B1 + GSH ⇌ Aflatoxin B1exo-8,9-epoxide-GSH  (cytosol)
   Genes: plu:plu2594

3. 1,1-Dichloroethylene-Epoxide:Glutathione S-(Chloroepoxyethyl)Transferase [2-(S-Glutathionyl)Acetyl-Chloride-Forming], EC 2.5.1.18
   2,2-Dichlorooxirane + GSH ⇌ 2-(S-Glutathionyl)acetyl chloride + H+ + Cl-  (cytosol)
   Genes: plu:plu2594

4. Trichloroethene:Glutathione S-(1,2-Dichlorovinyl)Transferase, EC 2.5.1.18
   TCE + GSH ⇌ DCVG + H+ + Cl-  (cytosol)
   Genes: plu:plu2594

5. 2-(S-Glutathionyl)Acetyl-Chloride:Glutathione 2-(S-Glutathionyl)Acetyltransferase, EC 2.5.1.18
   GSH + 2-(S-Glutathionyl)acetyl chloride ⇌ 2-(S-Glutathionyl)acetyl glutathione + H+ + Cl-  (cytosol)
   Genes: plu:plu2594

6. Chloroacetyl-Chloride:Glutathione S-Chloroacetyltransferase, EC 2.5.1.18
   Chloroacetyl chloride + GSH ⇌ S-(2-Chloroacetyl)glutathione + H+ + Cl-  (cytosol)
   Genes: plu:plu2594

7. 1-Nitro-5-Hydroxy-6-Glutathionyl-5,6-Dihydronaphthalene Glutathione-Lyase (Epoxide-Forming), EC 2.5.1.18
   1-Nitronaphthalene-5,6-oxide + GSH ⇌ 1-Nitro-5-hydroxy-6-glutathionyl-5,6-dihydronaphthalene  (cytosol)
   Genes: plu:plu2594

8. 1-Nitro-7-Hydroxy-8-Glutathionyl-7,8-Dihydronaphthalene Glutathione-Lyase (Epoxide-Forming), EC 2.5.1.18
   1-Nitronaphthalene-7,8-oxide + GSH ⇌ 1-Nitro-7-hydroxy-8-glutathionyl-7,8-dihydronaphthalene  (cytosol)
   Genes: plu:plu2594

9. 2,3-Dihydro-2-S-Glutathionyl-3-Hydroxy Bromobenzene Glutathione-Lyase (Epoxide-Forming), EC 2.5.1.18
   Bromobenzene-2,3-oxide + GSH ⇌ 2,3-Dihydro-2-S-glutathionyl-3-hydroxy bromobenzene  (cytosol)
   Genes: plu:plu2594

10. 7,8-dihydro-7-hydroxy-8-S-glutathionyl-benzo[a]pyrene hydrolase, EC 2.5.1.18
   Benzo[a]pyrene-cis-7,8-dihydrodiol + GSH ⇌ 7,8-Dihydro-7-hydroxy-8-S-glutathionyl-benzo[a]pyrene + H2O  (cytosol)
   Genes: plu:plu2594

11. (1S)-Hydroxy-(2S)-Glutathionyl-1,2-Dihydronaphthalene Glutathione-Lyase (Epoxide-Forming), EC 2.5.1.18
   (1S,2R)-Naphthalene epoxide + GSH ⇌ (1S)-Hydroxy-(2S)-glutathionyl-1,2-dihydronaphthalene  (cytosol)
   Genes: plu:plu2594

12. S-(2,2-Dichloro-1-Hydroxy)Ethyl-Glutathione 2,2-Dichloroacetaldehyde-Lyase (Glutathione-Forming), EC 2.5.1.18
   2,2-Dichloroacetaldehyde + GSH ⇌ S-(2,2-Dichloro-1-hydroxy)ethyl glutathione  (cytosol)
   Genes: plu:plu2594

13. 4,5-Dihydro-4-Hydroxy-5-S-Glutathionyl-Benzo[A]Pyrene Glutathione-Lyase (Epoxide-Forming), EC 2.5.1.18
   Benzo[a]pyrene-4,5-oxide + GSH ⇌ 4,5-Dihydro-4-hydroxy-5-S-glutathionyl-benzo[a]pyrene  (cytosol)
   Genes: plu:plu2594

14. 2-Bromoacetaldehyde:Glutathione S-(Formylmethyl)Transferase, EC 2.5.1.18
   2-Bromoacetaldehyde + GSH ⇌ HBr + S-(Formylmethyl)glutathione + H+  (cytosol)
   Genes: plu:plu2594

15. 1,2-Dibromoethane:Glutathione Ethylenetransferase, EC 2.5.1.18
   1,2-Dibromoethane + GSH ⇌ Glutathione episulfonium ion + H+ + 2 HBr  (cytosol)
   Genes: plu:plu2594

16. (1R)-Glutathionyl-(2R)-Hydroxy-1,2-Dihydronaphthalene Glutathione-Lyase (Epoxide-Forming), EC 2.5.1.18
   GSH + (1S,2R)-Naphthalene epoxide ⇌ (1R)-Glutathionyl-(2R)-hydroxy-1,2-dihydronaphthalene  (cytosol)
   Genes: plu:plu2594

17. 3,4-Dihydro-3-Hydroxy-4-S-Glutathionyl Bromobenzene Glutathione-Lyase (Epoxide-Forming), EC 2.5.1.18
   Bromobenzene-3,4-oxide + GSH ⇌ 3,4-Dihydro-3-hydroxy-4-S-glutathionyl bromobenzene  (cytosol)
   Genes: plu:plu2594

18. 1-Nitro-5-Glutathionyl-6-Hydroxy-5,6-Dihydronaphthalene Glutathione-Lyase (Epoxide-Forming), EC 2.5.1.18
   GSH + 1-Nitronaphthalene-5,6-oxide ⇌ 1-Nitro-5-glutathionyl-6-hydroxy-5,6-dihydronaphthalene  (cytosol)
   Genes: plu:plu2594

19. (1R)-Hydroxy-(2R)-Glutathionyl-1,2-Dihydronaphthalene Glutathione-Lyase (Epoxide-Forming), EC 2.5.1.18
   (1R,2S)-Naphthalene epoxide + GSH ⇌ (1R)-Hydroxy-(2R)-glutathionyl-1,2-dihydronaphthalene  (cytosol)
   Genes: plu:plu2594

20. 1-Nitro-7-Glutathionyl-8-Hydroxy-7,8-Dihydronaphthalene Glutathione-Lyase (Epoxide-Forming), EC 2.5.1.18
   GSH + 1-Nitronaphthalene-7,8-oxide ⇌ 1-Nitro-7-glutathionyl-8-hydroxy-7,8-dihydronaphthalene  (cytosol)
   Genes: plu:plu2594

Genes: cde:CDHC02_2010, lys:LBYS11_11750, plu:plu2594

Subsystem: Metabolism of xenobiotics by cytochrome P450